One subsystem of The Consensus Genome-Scale Metabolic Model of Yeast (rpazuki/Organisms-Of-Interest), a genome-scale metabolic model of an organism or community that the file does not name: 18 reactions and 18 genes.

- D-fructose 1-phosphate <=> D-glyceraldehyde + dihydroxyacetone phosphate in the cytoplasm. D-fructose 1-phosphate D-glyceraldehyde-3-phosphate-lyase (EC 4.1.2.13), encoded by YKL060C [Fusarium_graminearum@Seq_3455].
- D-fructose 1,6-bisphosphate <=> dihydroxyacetone phosphate + glyceraldehyde 3-phosphate in the cytoplasm. fructose-bisphosphate aldolase (EC 4.1.2.13), encoded by YKL060C [Fusarium_graminearum@Seq_3455]. PMID 8435847.
- sedoheptulose 1,7-bisphosphate <=> D-erythrose 4-phosphate + dihydroxyacetone phosphate in the cytoplasm. sedoheptulose 1,7-bisphosphate D-glyceraldehyde-3-phosphate-lyase (EC 4.1.2.13), encoded by YKL060C [Fusarium_graminearum@Seq_3455].
- dihydroxyacetone phosphate <=> glyceraldehyde 3-phosphate in the cytoplasm. triose-phosphate isomerase (EC 5.3.1.1), encoded by YDR050C [Fusarium_graminearum@Seq_8492]. PMID 6759603.
- D-glucitol + NAD => D-fructose + H+ + NADH in the cytoplasm. D-sorbitol dehydrogenase (D-fructose producing) (EC 1.1.1.14), encoded by YJR159W [Fusarium_graminearum@Seq_11612] or Fusarium_graminearum@Seq_1191 or Fusarium_graminearum@Seq_1461 or Fusarium_graminearum@Seq_3046.
- ATP + D-fructose => ADP + D-fructose 6-phosphate + H+ in the cytoplasm. hexokinase (D-fructose:ATP) (EC 2.7.1.1), encoded by YLR446W [Fusarium_graminearum@Seq_3809] or YGL253W [Fusarium_graminearum@Seq_4756].
- ATP + D-fructose 6-phosphate => ADP + beta-D-fructose 2,6-bisphosphate + H+ in the cytoplasm. 6-phosphofructo-2-kinase (EC 2.7.1.105), encoded by YIL107C [Fusarium_graminearum@Seq_4027].
- beta-D-fructose 2,6-bisphosphate + H2O => D-fructose 6-phosphate + phosphate in the cytoplasm. fructose-2,6-bisphosphate 2-phosphatase (EC 3.1.3.46), encoded by YLR345W [Fusarium_graminearum@Seq_2840] or YJL155C [Fusarium_graminearum@Seq_7224].
- D-mannose 6-phosphate <=> D-fructose 6-phosphate in the cytoplasm. mannose-6-phosphate isomerase (EC 5.3.1.8), encoded by YER003C [Fusarium_graminearum@Seq_5525].
- ATP + D-fructose 6-phosphate => ADP + D-fructose 1,6-bisphosphate + H+ in the cytoplasm. phosphofructokinase (EC 2.7.1.11), encoded by YGR240C [Fusarium_graminearum@Seq_8395]. PMID 3007939.
- D-fructose 1,6-bisphosphate + H2O => D-fructose 6-phosphate + phosphate in the cytoplasm. fructose-bisphosphatase (EC 3.1.3.11), encoded by YLR377C [Fusarium_graminearum@Seq_5539].
- ATP + glycerone => ADP + dihydroxyacetone phosphate + H+ in the cytoplasm. dihydroxyacetone kinase (EC 2.7.1.28, 2.7.1.29), encoded by YFL053W [Fusarium_graminearum@Seq_7085].
- ATP + D-glucose => ADP + D-glucose 6-phosphate + H+ in the cytoplasm. hexokinase (D-glucose:ATP) (EC 2.7.1.1, 2.7.1.2), encoded by YLR446W [Fusarium_graminearum@Seq_3809] or YDR516C [Fusarium_graminearum@Seq_6168] or YGL253W [Fusarium_graminearum@Seq_4756]. PMID 6394965.
- ATP + D-mannose => ADP + D-mannose 6-phosphate + H+ in the cytoplasm. hexokinase (D-mannose:ATP) (EC 2.7.1.1), encoded by YLR446W [Fusarium_graminearum@Seq_3809] or YGL253W [Fusarium_graminearum@Seq_4756].
- D-mannose 1-phosphate <=> D-mannose 6-phosphate in the cytoplasm. phosphomannomutase (EC 5.4.2.8), encoded by YFL045C [Fusarium_graminearum@Seq_8576].
- L-glucitol + NAD => H+ + L-sorbose + NADH in the cytoplasm. L-sorbitol dehydrogenase (L-sorbose-producing) (EC 1.1.1.14), encoded by YJR159W [Fusarium_graminearum@Seq_11612].
- D-mannose 1-phosphate + GTP + H+ => diphosphate + GDP-alpha-D-mannose in the cytoplasm. mannose-1-phosphate guanylyltransferase (EC 2.7.7.13), encoded by YDL055C [Fusarium_graminearum@Seq_4923].
- ATP + sedoheptulose 7-phosphate => ADP + H+ + sedoheptulose 1,7-bisphosphate in the cytoplasm. phosphofructokinase (s7p) (EC 2.7.1.11), encoded by YGR240C [Fusarium_graminearum@Seq_8395].

Genes: YIL107C, YKL060C, YJR159W, Fusarium_graminearum@Seq_1191, Fusarium_graminearum@Seq_1461, Fusarium_graminearum@Seq_3046, YFL053W, YLR345W, YJL155C, YLR377C, YLR446W, YGL253W, YDR516C, YDL055C, YER003C, YGR240C, YFL045C, YDR050C

Subsystem: Fructose and mannose metabolism